Path2Models BMID000000142195: beta-Alanine metabolism
Organism: Rickettsia prowazekii (strain Rp22)
1 reaction and 1 gene.
The model assigns no subsystems; reactions are grouped by the KEGG pathway of their KEGG reaction, so a group may be only a fragment of its pathway. Arrows are two-way because the pipeline did not curate directions.

reaction | equation | compartment | EC | gene rule | PMID
3-Hydroxypropionyl-CoA hydro-lyase | H2O + acryloyl-CoA(4-) ⇌ 3-hydroxypropanoyl-CoA(4-) | intracellular | 4.2.1.116, 4.2.1.17 | rpr22_CDS537 | -